EMBL GEMs Collinsella aerofaciens ATCC 25986: Galactose metabolism
Organism: Collinsella aerofaciens ATCC 25986
5 reactions and 4 genes.
The model file names no subsystems; reactions are grouped by the subsystem or pathway that their identifiers have in BiGG, VMH, KEGG or MetaCyc, so a group may be only a fragment of its pathway.

- H2O + Lactose-6-phosphate → D-Glucose + D-Galactose 6-phosphate in the cytosol. 6-phospho-beta-galactosidase, encoded by WP_040359036.1.
- D-Galactose 6-phosphate ⇌ D-Tagatose 6-phosphate in the cytosol. Galactose-6-phosphate isomerase, encoded by lacA and lacB.
- Alpha-D-Galactose 1-phosphate + H+ + UTP ⇌ Diphosphate + UDPgalactose in the cytosol. Galactose 1 phosphate uridylyltransferase (EC 2.7.7.64), encoded by WP_006234835.1.
- H2O + Tryptophanyl-beta-D-glucuronide → D-Glucuronate + H+ + L-Tryptophan in the cytosol. Beta-glucuronidase (tryptophanyl), no gene assigned.
- L-Tryptophan + UDP-D-glucuronate ⇌ UDP + Tryptophanyl-beta-D-glucuronide in the cytosol. Glucuronosyltransferase (tryptophanyl), no gene assigned.